Organism: Saccharomyces cerevisiae
Category: Metabolite Pathway / Metabolic

## Summary
The biosynthesis of cardiolipin (CL) begins in the endoplasmic reticulum. Glycerone phosphate interacts with an NADPH resulting in the release of NADP and glycerol 3-phosphate. Glycerol 3-phosphate reacts with glycerol-3-phosphate O-acyltransferase resulting in the release of 1-acyl-sn-glycerol 3-phosphate (lysophosphatidic acid or LysoPA). The resulting compound reacts with an acyl-CoA via lysophosphatidate acyltransferase, resulting in the release of a phosphatidic acid (PA or 1,2-diacyl-sn-glycerol 3-phosphate). Phosphatidic acid is transported to the mitochondrial outer membrane. Once in, it gets transported into the mitochondrial inner membrane. The phosphatidic acid reacts with cytidine triphosphate through a phosphatidate cytidyltransferase resulting in the release of a CDP-diacylglycerol (CDP-DG). The resulting compound reacts with a glycerol 3-phosphate through a CDP-diacylglycerol-glycerol-3-phosphate 3-phosphatidyltransferase resulting in the release of cytidine monophosphate and phosphatidylglycerophosphate (PGP). PGP reacts with phosphatidylglycerophosphatase GEP4 resulting in the release of phosphatidylglycerol (PG). PG reacts with a CDP-DG through a cardiolipin synthase resulting in the release of CL and cytidine monophosphate. Cardiolipin remodelling begins with the removal of an acyl chain to form 1-monolysocardiolipin (1-MLCL) via the lipase Cld1p. This is followed by the enzyme Taz1p transferring an acyl chain from a phospholipid (e.g. phosphatidylcholine) to reform cardiolipin.

## Reactions
1. Hydrogen Ion + Glycerone phosphate + NADPH => NADP + Glycerol 3-phosphate
2. (2E)-Hexadecenoyl-CoA + Glycerol 3-phosphate => Coenzyme A + 1-palmitoylglycerol 3-phosphate; catalyst: Glycerol-3-phosphate O-acyltransferase (GPT2, SCT1)
3. Palmityl-CoA + 1-palmitoylglycerol 3-phosphate => Coenzyme A + PA(15:1(9Z)/16:1(9Z)); catalyst: oleoyl-CoA: lysophosphatidate acyltransferase (LOA1, ALE1, TGL4, SLC1, TGL5)
4. Transport: PA(15:1(9Z)/16:1(9Z)) [Mitochondrial Outer Membrane] => PA(15:1(9Z)/16:1(9Z)) [Inner Membrane]; transporter: Ups1/Mdm35p heterodimer (UPS1, MDM35)
5. Transport: PA(15:1(9Z)/16:1(9Z)) [Endoplasmic Reticulum] => PA(15:1(9Z)/16:1(9Z)) [Mitochondrial Outer Membrane]; transporter: ERMES COMPLEX (MMM1, MDM12, MDM10, MDM34)
6. Cytidine triphosphate + Hydrogen Ion + PA(15:1(9Z)/16:1(9Z)) => Pyrophosphate + CDP-DG(15:1(9Z)/16:1(9Z)); catalyst: Phosphatidate cytidylyltransferase (CDS1, TAM41); EC 2.7.7.41
7. CDP-DG(15:1(9Z)/16:1(9Z)) + Glycerol 3-phosphate => Cytidine monophosphate + PGP(15:1(9Z)/16:1(9Z)) + Hydrogen Ion; catalyst: CDP-diacylglycerol--glycerol-3-phosphate 3-phosphatidyltransferase (PGS1); EC 2.7.8.5
8. Water + PGP(15:1(9Z)/16:1(9Z)) => PG(15:1(9Z)/16:1(9Z)) + Phosphate; catalyst: Phosphatidylglycerophosphatase GEP4, mitochondrial (GEP4); EC 3.1.3.27
9. CDP-DG(16:1(9Z)/23:1(9Z)) + PG(15:1(9Z)/16:1(9Z)) => Cytidine monophosphate + Hydrogen Ion + CL(15:1(9Z)/16:1(9Z)/16:1(9Z)/23:1(9Z)); catalyst: Cardiolipin synthase (CMP-forming) (CRD1); EC 2.7.8.41
10. CL(15:1(9Z)/16:1(9Z)/16:1(9Z)/23:1(9Z)) => CL(15:1(9Z)/16:1(9Z)/16:1(9Z)/23:1(9Z)) (the change is not specified)
11. CL(15:1(9Z)/16:1(9Z)/16:1(9Z)/23:1(9Z)) => 1-MLCL(0:0/16:0/16:0/16:0); catalyst: lipase Cldp1 (CENPK1137D_3078)
12. 1-MLCL(0:0/16:0/16:0/16:0) => 2-MLCL(16:0/16:0/16:0/0:0)
13. 2-MLCL(16:0/16:0/16:0/0:0) => 2-MLCL(16:0/16:0/16:0/0:0) (the change is not specified)
14. 2-MLCL(16:0/16:0/16:0/0:0) => CL(15:1(9Z)/16:1(9Z)/16:1(9Z)/23:1(9Z)); catalyst: transacylase Taz1p (CENPK1137D_1833)

## Proteins
Glycerol-3-phosphate O-acyltransferase 2 (GPT2, P36148); Glycerol-3-phosphate O-acyltransferase 1 (SCT1, P32784); acyl-CoA:lyso-phospholipid acyltransferase (ALE1, Q08548); Probable 1-acyl-sn-glycerol-3-phosphate acyltransferase (SLC1, P33333); Lipase 4 (TGL4, P36165); Lysophosphatidic acid:oleoyl-CoA acyltransferase 1 (LOA1, Q06508); Lipase 5 (TGL5, Q12043); CDP-diacylglycerol--glycerol-3-phosphate 3-phosphatidyltransferase (PGS1, P25578); Phosphatidate cytidylyltransferase, mitochondrial (TAM41, P53230); Phosphatidylglycerophosphatase GEP4, mitochondrial (GEP4, P38812); Protein UPS1, mitochondrial (UPS1, Q05776); Mitochondrial distribution and morphology protein 34 (MDM34, P53083); Phosphatidate cytidylyltransferase (CDS1, P38221); Mitochondrial distribution and morphology protein 35 (MDM35, O60200); Maintenance of mitochondrial morphology protein 1 (MMM1, P41800); Mitochondrial distribution and morphology protein 10 (MDM10, P18409); Mitochondrial distribution and morphology protein 12 (MDM12, Q92328); Cardiolipin synthase (CMP-forming) (CRD1, Q07560); lipase Cldp1 (CENPK1137D_3078, N1P9W4); transacylase Taz1p (CENPK1137D_1833, N1NWI7)

## Metabolites
(2E)-Hexadecenoyl-CoA; 1-MLCL(0:0/16:0/16:0/16:0); 1-palmitoylglycerol 3-phosphate; 2-MLCL(16:0/16:0/16:0/0:0); CDP-DG(15:1(9Z)/16:1(9Z)); CDP-DG(16:1(9Z)/23:1(9Z)); CL(15:1(9Z)/16:1(9Z)/16:1(9Z)/23:1(9Z)); Coenzyme A; Cytidine monophosphate; Cytidine triphosphate; Glycerol 3-phosphate; Glycerone phosphate; Hydrogen Ion; NADP; NADPH; PA(15:1(9Z)/16:1(9Z)); PG(15:1(9Z)/16:1(9Z)); PGP(15:1(9Z)/16:1(9Z)); Palmityl-CoA; Phosphate; Pyrophosphate; Water

## References
PMID 8196651, PMID 7961476, PMID 15210723, PMID 7476212, PMID 8789261, PMID 9169874, PMID 11544256, PMID 8196765, PMID 24374639, PMID 7608137, PMID 1332308, PMID 8972579, PMID 8203164

Pathway: Cardiolipin Biosynthesis CL(15:1(9Z)/16:1(9Z)/16:1(9Z)/23:1(9Z)) (SMP0011511, PW012369)